AGORA2 Streptococcus agalactiae FSL S3 603: Reactions with no subsystem
Organism: Streptococcus agalactiae FSL S3 603
14 reactions and 21 genes.

1. ATP synthase (four protons for one ATP), EC 3.6.3.14
   ADP [cytosol] + 4 proton [extracellular space] + hydrogenphosphate [cytosol] → ATP [cytosol] + Water [cytosol] + 3 proton [cytosol]
   Genes: SAG0030_RS122715 and unknown gene and SAG0030_RS122710 and (QOR44_RS04140 [WP_000068053.1] or SAG0030_RS122730) and unknown genes and SAG0030_RS122725 and SAG0030_RS122720
   MetaNetX MNXR81785

2. cytochrome oxidase bd (ubiquinol-8: 2 protons), EC 1.10.3.14
   2 proton [cytosol] + 0.5 O2 [cytosol] + Ubiquinol-8 [cytosol] → Water [cytosol] + 2 proton [extracellular space] + Ubiquinone-8 [cytosol]
   Genes: (SAG0030_RS117665 and (WP_000151495.1 or SAG0030_RS117660)) or (unknown gene and (SAG0030_RS117670 or SAG0030_RS119110) and unknown genes and (SAG0030_RS119115 or SAG0030_RS117675))
   MetaNetX MNXR55178

3. flavin reductase (NAD), EC 1.5.1.36, 1.5.1.41
   proton + Nicotinamide adenine dinucleotide - reduced + Riboflavin → Nicotinamide adenine dinucleotide + Reduced riboflavin  (cytosol)
   Genes: SAG0030_RS117175
   MetaNetX MNXR82867

4. ferredoxin oxidoreductase, EC 1.18.1.2
   Reduced ferredoxin + Nicotinamide adenine dinucleotide phosphate ⇌ Oxidized ferredoxin + proton + Nicotinamide adenine dinucleotide phosphate - reduced  (cytosol)
   Genes: WP_001044162.1
   MetaNetX MNXR2293

5. hydrogenase (ubiquinone-8: 2 protons), EC 1.12.99.6
   Hydrogen [cytosol] + 2 proton [cytosol] + Ubiquinone-8 [cytosol] → 2 proton [extracellular space] + Ubiquinol-8 [cytosol]
   Genes: unknown genes and (WP_000151495.1 or SAG0030_RS117660)
   MetaNetX MNXR69266

6. NADH dehydrogenase (ubiquinone-8 ), EC 1.6.5.3
   proton + Nicotinamide adenine dinucleotide - reduced + Ubiquinone-8 → Nicotinamide adenine dinucleotide + Ubiquinol-8  (cytosol)
   Genes: QOR44_RS02615 [WP_000367664.1] or SAG0030_RS117655 or QOR44_RS08480 [WP_000659003.1] or SAG0030_RS121260
   MetaNetX MNXR83430

7. NADH dehydrogenase (ubiquinone-8 & 3.5 protons), EC 1.6.5.3
   4.5 proton [cytosol] + Nicotinamide adenine dinucleotide - reduced [cytosol] + Ubiquinone-8 [cytosol] → 3.5 proton [extracellular space] + Nicotinamide adenine dinucleotide [cytosol] + Ubiquinol-8 [cytosol]
   Genes: nox [WP_000036813.1]
   MetaNetX MNXR83431

8. NADH dehydrogenase (demethylmenaquinone-8 & 2.8 protons), EC 1.6.5.3
   2-Demethylmenaquinone 8 [cytosol] + 3.8 proton [cytosol] + Nicotinamide adenine dinucleotide - reduced [cytosol] → 2-Demethylmenaquinol 8 [cytosol] + 2.8 proton [extracellular space] + Nicotinamide adenine dinucleotide [cytosol]
   Genes: nox [WP_000036813.1]
   MetaNetX MNXR69517

9. NADH dehydrogenase (demethylmenaquinone-8 & 0 protons), EC 1.6.5.3
   2-Demethylmenaquinone 8 + proton + Nicotinamide adenine dinucleotide - reduced → 2-Demethylmenaquinol 8 + Nicotinamide adenine dinucleotide  (cytosol)
   Genes: SAG0030_RS117655 or SAG0030_RS121260 or QOR44_RS08480 [WP_000659003.1] or QOR44_RS02615 [WP_000367664.1]
   MetaNetX MNXR26765

10. sn-glycerol 3-phosphate:quinone oxidoreductase
   Glycerol 3-phosphate + Chinone ⇌ Dihydroxyacetone phosphate + Hydroquinone  (cytosol)
   Genes: WP_000166109.1

11. cytochrome oxidase bd (menaquinol-8: 2 protons), EC 1.10.3.12
   2 proton [cytosol] + Menaquinol 8 [cytosol] + 0.5 O2 [cytosol] → Water [cytosol] + 2 proton [extracellular space] + Menaquinone 8 [cytosol]
   Genes: (WP_000151495.1 or SAG0030_RS117660) or SAG0030_RS117665
   MetaNetX MNXR68616

12. NADH dehydrogenase (menaquinone-8 & 0 protons), EC 1.6.5.3
   proton + Menaquinone 8 + Nicotinamide adenine dinucleotide - reduced → Menaquinol 8 + Nicotinamide adenine dinucleotide  (cytosol)
   Genes: SAG0030_RS117655 or SAG0030_RS121260 or QOR44_RS08480 [WP_000659003.1] or QOR44_RS02615 [WP_000367664.1]
   MetaNetX MNXR83428

13. NADH dehydrogenase (menaquinone-8 & 2 protons), EC 1.6.5.3
   3 proton [cytosol] + Menaquinone 8 [cytosol] + Nicotinamide adenine dinucleotide - reduced [cytosol] → 2 proton [extracellular space] + Menaquinol 8 [cytosol] + Nicotinamide adenine dinucleotide [cytosol]
   Genes: nox [WP_000036813.1]
   MetaNetX MNXR69516

14. bio1
   0.0079397 10-Formyltetrahydrofolate + 0.0079397 2-Demethylmenaquinone 8 + 0.0079397 5-Methyltetrahydrofolate + 0.0079397 acyl carrier protein + 0.0018061 Peptidoglycan polymer (n subunits) + 0.0079397 Adenosylcobalamin + 0.0018061 Anteisoheptadecanoyllipoteichoic acid (n=24), linked, unsubstituted + 0.0018061 Anteisoheptadecanoyllipoteichoic acid (n=24), linked, N-acetyl-D-glucosamine + 0.0018061 Anteisoheptadecanoyllipoteichoic acid (n=24), linked, D-alanine substituted + 0.0018061 Anteisoheptadecanoyllipoteichoic acid (n=24), linked, glucose substituted + 0.26756 L-alanine + 0.0079397 S-Adenosyl-L-methionine + 0.1934 L-arginine + 0.14833 L-asparagine + 0.14833 L-aspartate + 41.2914 ATP + 0.0079397 calcium(2+) + 0.0079397 Chloride + 0.0085871 cardiolipin (tetraoctadecanoyl, n-C18:0) + 0.0085871 cardiolipin (14-methyl-hexadecanoyl, anteiso-C17) + 0.0085871 cardiolipin (15-methyl-hexadecanoyl, iso-C17) + 0.0079397 Coenzyme A + 0.0079397 Co2+ + 0.026124 CTP + 0.0079397 Cu2+ + 0.056954 L-cysteine + 0.017309 dATP + 0.0095683 dCTP + 0.0095683 dGTP + DNA replication + 0.017309 dTTP + 0.0079397 Flavin adenine dinucleotide oxidized + 0.0079397 Fe2+ + 0.0079397 Fe3+ + 0.261 L-glutamine + 0.261 L-glutamate + 0.40933 Glycine + 0.0018061 glycerol teichoic acid (n=45), linked, unsubstituted + 0.0018061 glycerol teichoic acid (n=45), linked, D-ala substituted + 0.0018061 glycerol teichoic acid (n=45), linked, glucose substituted + 0.0079397 Reduced glutathione + 0.042403 GTP + 41.257 proton + 0.081948 L-histidine + 0.0018061 Isoheptadecanoyllipoteichoic acid (n=24), linked, unsubstituted + 0.0018061 Isoheptadecanoyllipoteichoic acid (n=24), linked, N-acetyl-D-glucosamine + 0.0018061 Isoheptadecanoyllipoteichoic acid (n=24), linked, D-alanine substituted + 0.0018061 Isoheptadecanoyllipoteichoic acid (n=24), linked, glucose substituted + 0.27043 L-isoleucine + 0.0079397 potassium + 0.34746 L-leucine + 0.3237 L-lysine + 0.1135 L-methionine + 0.0079397 magnesium + 0.0079397 Mn2+ + 0.0079397 Menaquinone 8 + 0.0079397 Nicotinamide adenine dinucleotide + 0.0079397 Nicotinamide adenine dinucleotide phosphate + 0.0085871 phosphatidylethanolamine (dioctadecanoyl, n-C18:0) + 0.0085871 Phosphatidylethanolamine (14-methyl-hexadecanoyl, anteiso-C17) + 0.0085871 Phosphatidylethanolamine (15-methyl-hexadecanoyl, iso-C17) + 0.0085871 Phosphatidylglycerol (dioctadecanoyl, n-C18:0) + 0.0085871 Phosphatidylglycerol (14-methyl-hexadecanoyl, anteiso-C17) + 0.0085871 Phosphatidylglycerol (15-methyl-hexadecanoyl, iso-C17) + 0.17619 L-phenylalanine + 0.0079397 Protoheme + 0.16103 L-proline + Protein biosynthesis + 0.0079397 Putrescine + 0.0079397 Pyridoxal 5-phosphate + 0.0079397 Ubiquinone-8 + 0.0079397 Riboflavin + RNA transcription + 0.21675 L-serine + 0.0079397 Siroheme + 0.0079397 sulfate + 0.0079397 Spermidine + 0.0018061 Stearoyllipoteichoic acid (n=24), linked, unsubstituted + 0.0018061 Stearoyllipoteichoic acid (n=24), linked, N-acetyl-D-glucosamine + 0.0018061 Stearoyllipoteichoic acid (n=24), linked, D-alanine substituted + 0.0018061 Stearoyllipoteichoic acid (n=24), linked, glucose substituted + 0.0018061 minor teichoic acid (acetylgalactosamine glucose phosphate, n=30) + 0.0079397 5,6,7,8-Tetrahydrofolate + 0.0079397 Thiamine diphosphate + 0.18684 L-threonine + 0.054496 L-tryptophan + 0.11104 L-tyrosine + 0.0018061 Undecaprenyl diphosphate + 0.028225 UTP + 0.30772 L-valine + 0.0079397 Zinc → 0.0072242 Peptidoglycan polymer (n-1 subunits) + 41.257 ADP + 0.0079397 apoprotein + Produced biomass + 0.0079397 Cobinamide + 0.0079397 5,6-Dimethylbenzimidazole + 45.354 Water + 41.2491 hydrogenphosphate + 0.1849 Diphosphate  (cytosol)

Genes: SAG0030_RS122715, SAG0030_RS122710, QOR44_RS04140, SAG0030_RS122730, SAG0030_RS122725, SAG0030_RS122720, SAG0030_RS117665, WP_000151495.1, SAG0030_RS117660, SAG0030_RS117670, SAG0030_RS119110, SAG0030_RS119115, SAG0030_RS117675, SAG0030_RS117175, WP_001044162.1, SAG0030_RS117655, SAG0030_RS121260, QOR44_RS08480, QOR44_RS02615, nox, WP_000166109.1